SRR9275484.asm1 (Gibbons-Lab/2021_microbiome_course_data): Transport, Outer Membrane Porin
Organism: an organism or community that the file does not name
107 reactions and 4 genes.
The model file names no subsystems; reactions are grouped by the subsystem or pathway that their identifiers have in BiGG, VMH, KEGG or MetaCyc, so a group may be only a fragment of its pathway.

1. 3AMP transport via diffusion (extracellular to periplasm) (3AMPtex)
   3 AMP [extracellular space] <=> 3 AMP [periplasm]

2. 3CMP transport via diffusion (extracellular to periplasm) (3CMPtex)
   3 CMP [extracellular space] <=> 3 CMP [periplasm]

3. LalaDgluMdap (tripeptide) transport via diffusion (extracellular to periplasm) (3PEPTtex)
   L-alanine-D-glutamate-meso-2,6-diaminoheptanedioate [extracellular space] <=> L-alanine-D-glutamate-meso-2,6-diaminoheptanedioate [periplasm]

4. N-Acetyl-D-glucosamine transport via diffusion (extracellular to periplasm) (ACGAtex)
   N-Acetyl-D-glucosamine [extracellular space] <=> N-Acetyl-D-glucosamine [periplasm]

5. Acetate transport via diffusion (extracellular to periplasm) (ACtex)
   Acetate [extracellular space] <=> Acetate [periplasm]
   Genes: k141_91_3

6. Adenine transport via diffusion (extracellular to periplasm) (ADEtex)
   Adenine [extracellular space] <=> Adenine [periplasm]

7. AEP transport via diffusion extracellular to periplasm (AEPtex)
   2-Aminoethylphosphonate [extracellular space] <=> 2-Aminoethylphosphonate [periplasm]

8. D-alanyl-D-alanine (DalaDala) transport via diffusion (extracellular to periplasm) (ALAALAtex)
   D-Alanyl-D-alanine [extracellular space] <=> D-Alanyl-D-alanine [periplasm]

9. L-alanine transport via diffusion (extracellular to periplasm) (ALAtex)
   L-Alanine [extracellular space] <=> L-Alanine [periplasm]

10. GlcNAc-anhMurNAc transport via diffusion (extracellular to periplasm) (ANHGMtex)
   N-Acetyl-D-glucosamine(anhydrous)N-Acetylmuramic acid [extracellular space] <=> N-Acetyl-D-glucosamine(anhydrous)N-Acetylmuramic acid [periplasm]

11. L-arabinose transport via diffusion (extracellular to periplasm) (ARBtex)
   L-Arabinose [extracellular space] <=> L-Arabinose [periplasm]

12. L-arginine transport via diffusion (extracellular to periplasm) (ARGtex)
   L-Arginine [extracellular space] <=> L-Arginine [periplasm]

13. L-asparagine transport via diffusion (extracellular to periplasm) (ASNtex)
   L-Asparagine [extracellular space] <=> L-Asparagine [periplasm]

14. Butyrate transport via diffusion (extracellular to periplasm) (BUTtex)
   Butyrate (n-C4:0) [extracellular space] <=> Butyrate (n-C4:0) [periplasm]
   Genes: k141_91_3

15. Calcium (Ca+2) transport via diffusion (extracellular to periplasm) (CA2tex), EC 3.6.3.8
   Calcium [extracellular space] <=> Calcium [periplasm]
   Genes: k141_91_3

16. Cadmium (Cd+2) transport via diffusion (extracellular to periplasm) (CD2tex)
   Cadmium [extracellular space] <=> Cadmium [periplasm]
   Genes: k141_91_3

17. Choline transport via diffusion (extracellular to periplasm) (CHLtex)
   Choline [extracellular space] <=> Choline [periplasm]

18. Cellobiose transport transport via diffusion extracellular to periplasm (CLBtex)
   Cellobiose [extracellular space] <=> Cellobiose [periplasm]

19. Chloride (Cl-1) transport via diffusion (extracellular to periplasm) (CLtex)
   Chloride [extracellular space] <=> Chloride [periplasm]
   Genes: k141_91_3

20. Chloramphenicol transport via diffusion (extracellular to periplasm) (CMtex)
   Chloramphenicol [extracellular space] <=> Chloramphenicol [periplasm]

21. CO2 transport via diffusion (extracellular to periplasm) (CO2tex)
   CO2 [extracellular space] <=> CO2 [periplasm]
   Genes: k141_91_3 (can also be spontaneous)

22. Cobalt (Co+2) transport via diffusion (extracellular to periplasm) (COBALT2tex)
   Co2+ [extracellular space] <=> Co2+ [periplasm]
   Genes: k141_91_3

23. L-carnitine transport via diffusion (extracellular to periplasm) (CRNtex)
   L-Carnitine [extracellular space] <=> L-Carnitine [periplasm]

24. Copper (Cu+2) transport via diffusion (extracellular to periplasm) (CU2tex)
   Copper [extracellular space] <=> Copper [periplasm]
   Genes: k141_91_3

25. 1,5-Diaminopentane transport via diffusion (extracellular to periplasm) (DAPtex)
   1,5-Diaminopentane [extracellular space] <=> 1,5-Diaminopentane [periplasm]

26. Decanoate transport via diffusion (extracellular to periplasm) (DCAtex)
   Decanoate (n-C10:0) [extracellular space] <=> Decanoate (n-C10:0) [periplasm]

27. Deoxyguanosine transport via diffusion (extracellular to periplasm) (DGSNtex)
   Deoxyguanosine [extracellular space] <=> Deoxyguanosine [periplasm]

28. Deoxyinosine transport via diffusion (extracellular to periplasm) (DINStex)
   Deoxyinosine [extracellular space] <=> Deoxyinosine [periplasm]

29. Doxorubicin transport via diffusion (extracellular to periplasm) (DOXRBCNtex)
   Doxorubicin [extracellular space] <=> Doxorubicin [periplasm]

30. Deoxyribose transport via diffusion extracellular to periplasm (DRIBtex)
   Deoxyribose [extracellular space] <=> Deoxyribose [periplasm]

31. D-lactate transport via diffusion (extracellular to periplasm) (D_LACtex)
   D-Lactate [extracellular space] <=> D-Lactate [periplasm]

32. Ethanol transport via diffusion (extracellular to periplasm) (ETOHtex)
   Ethanol [extracellular space] <=> Ethanol [periplasm]
   Genes: k141_91_3

33. Iron (II) transport via diffusion (extracellular to periplasm) (FE2tex)
   Fe2+ [extracellular space] <=> Fe2+ [periplasm]
   Genes: k141_38_3 or k141_91_3

34. Iron (III) transport via diffusion (extracellular to periplasm) (FE3tex)
   Iron (Fe3+) [extracellular space] <=> Iron (Fe3+) [periplasm]
   Genes: k141_91_3

35. Formate transport via diffusion (extracellular to periplasm) (FORtex)
   Formate [extracellular space] <=> Formate [periplasm]
   Genes: k141_91_3

36. D-fructose transport via diffusion (extracellular to periplasm) (FRUtex)
   D-Fructose [extracellular space] <=> D-Fructose [periplasm]

37. L-fucose transport via diffusion (extracellular to periplasm) (FUCtex)
   L-Fucose [extracellular space] <=> L-Fucose [periplasm]

38. Fusidic acid transport via diffusion (extracellular to periplasm) (FUSAtex)
   Fusidic acid [extracellular space] <=> Fusidic acid [periplasm]

39. D-galactarte transport via diffusion (extracellular to periplasm) (GALCTtex)
   D-Galactarate [extracellular space] <=> D-Galactarate [periplasm]

40. D-glucuronat transport via diffusion (extracellular to periplasm) (GLCURtex)
   D-Glucuronate [extracellular space] <=> D-Glucuronate [periplasm]
   Genes: k141_91_3

41. L-glutamine transport via diffusion (extracellular to periplasm) (GLNtex)
   L-Glutamine [extracellular space] <=> L-Glutamine [periplasm]

42. Glycine betaine transport via diffusion (extracellular to periplasm) (GLYBtex)
   Glycine betaine [extracellular space] <=> Glycine betaine [periplasm]

43. Glycerol-3-phosphate transport via diffusion (extracellular to periplasm) (GLYC3Ptex)
   Glycerol 3-phosphate [extracellular space] <=> Glycerol 3-phosphate [periplasm]

44. Glycolate transport via diffusion (extracellular to periplasm) (GLYCLTtex)
   Glycolate [extracellular space] <=> Glycolate [periplasm]

45. Glycerol transport via diffusion (extracellular to periplasm) (GLYCtex)
   Glycerol [extracellular space] <=> Glycerol [periplasm]
   Genes: k141_91_3

46. Glycine transport via diffusion (extracellular to periplasm) (GLYtex)
   Glycine [extracellular space] <=> Glycine [periplasm]

47. Guanosine transport via diffusion (extracellular to periplasm) (GSNtex)
   Guanosine [extracellular space] <=> Guanosine [periplasm]

48. H2O transport via diffusion (extracellular to periplasm) (H2Otex)
   H2O [extracellular space] <=> H2O [periplasm]
   Genes: k141_91_3 (can also be spontaneous)

49. Hydrogen transport via diffusion (extracellular to periplasm) (H2tex)
   Hydrogen [extracellular space] <=> Hydrogen [periplasm]
   Genes: k141_91_3

50. L-histidine transport via diffusion (extracellular to periplasm) (HIStex)
   L-Histidine [extracellular space] <=> L-Histidine [periplasm]

51. Hexanoate transport via diffusion (extracellular to periplasm) (HXAtex)
   Hexanoate (n-C6:0) [extracellular space] <=> Hexanoate (n-C6:0) [periplasm]

52. Hypoxanthine transport via diffusion (extracellular to periplasm) (HYXNtex)
   Hypoxanthine [extracellular space] <=> Hypoxanthine [periplasm]
   Genes: k141_91_3

53. Proton transport via diffusion (extracellular to periplasm) (Htex)
   H+ [extracellular space] <=> H+ [periplasm]
   Genes: k141_91_3

54. L-isoleucine transport via diffusion (extracellular to periplasm) (ILEtex)
   L-Isoleucine [extracellular space] <=> L-Isoleucine [periplasm]
   Genes: k141_91_3

55. Indole transport via diffusion (extracellular to periplasm) (INDOLEtex)
   Indole [extracellular space] <=> Indole [periplasm]

56. Potassium transport via diffusion (extracellular to periplasm) (Ktex)
   Potassium [extracellular space] <=> Potassium [periplasm]
   Genes: k141_91_3

57. L-alanyl-L-glutamate transport via diffusion (extracellular to periplasm) (LALALGLUtex)
   L-alanine-L-glutamate [extracellular space] <=> L-alanine-L-glutamate [periplasm]

58. Lactose transport via diffusion (extracellular to periplasm) (LCTStex)
   Lactose [extracellular space] <=> Lactose [periplasm]

59. L-leucine transport via diffusion (extracellular to periplasm) (LEUtex)
   L-Leucine [extracellular space] <=> L-Leucine [periplasm]
   Genes: k141_91_3

60. L-lysine transport via diffusion (extracellular to periplasm) (LYStex)
   L-Lysine [extracellular space] <=> L-Lysine [periplasm]
   Genes: k141_91_3

61. L-Lyxose transport via diffusion (extracellular to periplasm) (LYXtex)
   L-Lyxose [extracellular space] <=> L-Lyxose [periplasm]

62. L-lactate transport via diffusion (extracellular to periplasm) (L_LACtex)
   L-Lactate [extracellular space] <=> L-Lactate [periplasm]

63. D-mannose transport via diffusion (extracellular to periplasm) (MANtex)
   D-Mannose [extracellular space] <=> D-Mannose [periplasm]

64. Melibiose transport via diffusion (extracellular to periplasm) (MELIBtex)
   Melibiose [extracellular space] <=> Melibiose [periplasm]

65. Methanol transport via diffusion (extracellular to periplasm) (MEOHtex)
   Methanol [extracellular space] <=> Methanol [periplasm]
   Genes: k141_91_3 (can also be spontaneous)

66. L-methionine transport via diffusion (extracellular to periplasm) (METtex)
   L-Methionine [extracellular space] <=> L-Methionine [periplasm]

67. Magnesium (Mg+2) transport via diffusion (extracellular to periplasm) (MG2tex)
   Magnesium [extracellular space] <=> Magnesium [periplasm]
   Genes: k141_122_86 or k141_91_3

68. Manganese (Mn+2) transport via diffusion (extracellular to periplasm) (MNtex)
   Manganese [extracellular space] <=> Manganese [periplasm]
   Genes: k141_91_3

69. Molybdate transport via diffusion (extracellular to periplasm) (MOBDtex)
   Molybdate [extracellular space] <=> Molybdate [periplasm]
   Genes: k141_91_3

70. Methanesulfonate transport via diffusion (extracellular to periplasm) (MSO3tex)
   Methanesulfonate [extracellular space] <=> Methanesulfonate [periplasm]
   Genes: k141_91_3

71. Sodium transport via diffusion (extracellular to periplasm) (NAtex)
   Sodium [extracellular space] <=> Sodium [periplasm]
   Genes: k141_91_3

72. Ammonia transport via diffusion (extracellular to periplasm) (NH4tex)
   Ammonium [extracellular space] <=> Ammonium [periplasm]
   Genes: k141_91_3 (can also be spontaneous)

73. Nickel transport via diffusion (extracellular to periplasm) (NI2tex)
   Nickel [extracellular space] <=> Nickel [periplasm]
   Genes: k141_91_3

74. Nitrite transport via diffusion (extracellular to periplasm) (NO2tex)
   Nitrite [extracellular space] <=> Nitrite [periplasm]
   Genes: k141_91_3

75. Nitrate transport via diffusion (extracellular to periplasm) (NO3tex)
   Nitrate [extracellular space] <=> Nitrate [periplasm]
   Genes: k141_91_3

76. Oxygen transport via diffusion (extracellular to periplasm) (O2tex)
   O2 [extracellular space] <=> O2 [periplasm]
   Genes: none (spontaneous)

77. Octanoate transport via diffusion (extracellular to periplasm) (OCTAtex)
   Octanoate (n-C8:0) [extracellular space] <=> Octanoate (n-C8:0) [periplasm]

78. Ornithine transport via diffusion (extracellular to periplasm) (ORNtex)
   Ornithine [extracellular space] <=> Ornithine [periplasm]

79. Phenethylamine transport via diffusion (extracellular to periplasm) (PEAMNtex)
   Phenethylamine [extracellular space] <=> Phenethylamine [periplasm]

80. Phosphate transport via diffusion (extracellular to periplasm) (PItex)
   Phosphate [extracellular space] <=> Phosphate [periplasm]
   Genes: k141_91_3

81. Propionate transport via diffusion (PPAtex)
   Propionate (n-C3:0) [extracellular space] <=> Propionate (n-C3:0) [periplasm]
   Genes: k141_91_3

82. L-Prolinylglycine transport via diffusion (extracellular to periplasm) (PROGLYtex)
   L-Prolinylglycine [extracellular space] <=> L-Prolinylglycine [periplasm]

83. L-proline transport via diffusion (extracellular to periplasm) (PROtex)
   L-Proline [extracellular space] <=> L-Proline [periplasm]

84. Putrescine transport via diffusion (extracellular to periplasm) (PTRCtex)
   Putrescine [extracellular space] <=> Putrescine [periplasm]

85. Pyruvate transport via diffusion (extracellular to periplasm) (PYRtex)
   Pyruvate [extracellular space] <=> Pyruvate [periplasm]
   Genes: k141_91_3

86. Ribose transport via diffusion (extracellular to periplasm) (RIBtex)
   D-Ribose [extracellular space] <=> D-Ribose [periplasm]

87. L-rhamnose transport via diffusion (extracellular to periplasm) (RMNtex)
   L-Rhamnose [extracellular space] <=> L-Rhamnose [periplasm]

88. Selenate transport via diffusion (extracellular to periplasm) (SELtex)
   Selenate [extracellular space] <=> Selenate [periplasm]

89. L-serine transport via diffusion (extracellular to periplasm) (SERtex)
   L-Serine [extracellular space] <=> L-Serine [periplasm]

90. Selenite transport via diffusion (extracellular to periplasm) (SLNTtex)
   Selenite [extracellular space] <=> Selenite [periplasm]

91. Sulfite transport via diffusion (extracellular to periplasm) (SO3tex)
   Sulfite [extracellular space] <=> Sulfite [periplasm]
   Genes: k141_91_3

92. Sulfate transport via diffusion (extracellular to periplasm) (SO4tex)
   Sulfate [extracellular space] <=> Sulfate [periplasm]
   Genes: k141_73_37 or k141_91_3

93. Spermidine transport via diffusion (extracellular to periplasm) (SPMDtex)
   Spermidine [extracellular space] <=> Spermidine [periplasm]

94. Sucrose transport transport via diffusion (extracellular to periplasm) (SUCRtex)
   Sucrose [extracellular space] <=> Sucrose [periplasm]

95. Taurine transport via diffusion (extracellular to periplasm) (TAURtex)
   Taurine [extracellular space] <=> Taurine [periplasm]
   Genes: k141_91_3

96. Thymidine transport via diffusion (extracellular to periplasm) (THMDtex)
   Thymidine [extracellular space] <=> Thymidine [periplasm]

97. L-threonine transport via diffusion (extracellular to periplasm) (THRtex)
   L-Threonine [extracellular space] <=> L-Threonine [periplasm]

98. Trehalose transport via diffusion (extracellular to periplasm) (TREtex)
   Trehalose [extracellular space] <=> Trehalose [periplasm]

99. Thiosulfate transport via diffusion (extracellular to periplasm) (TSULtex)
   Thiosulfate [extracellular space] <=> Thiosulfate [periplasm]
   Genes: k141_91_3

100. Tetracycline transport via diffusion (extracellular to periplasm) (TTRCYCtex)
   Tetracycline [extracellular space] <=> Tetracycline [periplasm]

101. Uric acid transport (URATEtex)
   Urate [extracellular space] <=> Urate [periplasm]

102. Uracil transport via diffusion (extracellular to periplasm) (URAtex)
   Uracil [extracellular space] <=> Uracil [periplasm]

103. L-valine transport via diffusion (extracellular to periplasm) (VALtex)
   L-Valine [extracellular space] <=> L-Valine [periplasm]
   Genes: k141_91_3

104. Xanthine transport via diffusion (extracellular to periplasm) (XANtex)
   Xanthine [extracellular space] <=> Xanthine [periplasm]

105. Xanthosine transport via diffusion (extracellular to periplasm) (XTSNtex)
   Xanthosine [extracellular space] <=> Xanthosine [periplasm]

106. D-xylose transport via diffusion (extracellular to periplasm) (XYLtex)
   D-Xylose [extracellular space] <=> D-Xylose [periplasm]

107. Zinc (Zn+2) transport via diffusion (extracellular to periplasm) (Zn2tex)
   Zinc [extracellular space] <=> Zinc [periplasm]
   Genes: k141_91_3